Cell wall biosynthesis in Bacillus nov ERR2221302
Subsystem of AGORA2 Bacillus nov ERR2221302, a genome-scale metabolic model of Bacillus nov ERR2221302, version 2.01. It holds 72 reactions and 40 genes.

reaction | equation | compartment | EC | gene rule | PMID
CDP-glycerol polyglycerophosphate glycerophosphotransferase | N-Acetyl-beta-D-mannosaminyl-1,4-N-acetyl-D- glucosaminyldiphosphoundecaprenol + 45 CDPglycerol <=> 45 CMP + 45 H+ + Prenol-45n teichoic acid | cytosol | - | - | -
D-alanine-polyphosphoribitol ligase | 45 D-alanine + 45 ATP + Prenol-45n teichoic acid => 45 AMP + 45 H2O + 45 Diphosphate + Prenol-45n teichoic acid-alanine substituted | cytosol | - | ERR2221302.contigs.RAST.CDS.5029 and ERR2221302.contigs.RAST.CDS.5031 and ERR2221302.contigs.RAST.CDS.5030 and (ERR2221302.contigs.RAST.CDS.5032 or ERR2221302.contigs.RAST.CDS.2851) | -
Teichoic acid D-alanine substituted export | Peptidoglycan polymer (n-1 subunits) + Prenol-45n teichoic acid-alanine substituted <=> glycerol teichoic acid (n=45), linked, D-ala substituted + Undecaprenyl phosphate | cytosol | - | - | -
UDP-N-acetylglucosamine:undecaprenylphosphate N-acetylglucosamine -1-phosphate transferase | UDP-N-acetyl-alpha-D-glucosamine(2-) + Undecaprenyl phosphate => UMP + Undecaprenyl diphospho N-acetyl-glucosamine | cytosol | 2.7.8.33 | ERR2221302.contigs.RAST.CDS.4084 | -
Minor teichoic acid synthesis (n=30) | H2O + 30 UDP-N-acetyl-D-galactosamine(2-) + 30 UDPglucose <=> minor teichoic acid (acetylgalactosamine glucose phosphate, n=30) + 30 UDP + 30 UMP | cytosol | - | - | -
teichuronic acid n=45 unlinked GalNAc-GlcA repeated | 45 UDP-N-acetyl-D-galactosamine(2-) + 45 UDP-D-glucuronate <=> 45 H+ + teichuronic acid (GlcA + GalNac, 45 repeating unit) + 45 UDP + 45 UMP | cytosol | - | (ERR2221302.contigs.RAST.CDS.4513 or ERR2221302.contigs.RAST.CDS.3172) and unknown genes and ERR2221302.contigs.RAST.CDS.3171 and unknown genes | -
phospho-N-acetylmuramoyl-pentapeptide-transferase (gamma-glutamate) | UDP-N-acetylmuramoyl-L-alanyl-gamma-D-glutamyl-L-lysyl-D-alanyl-D-alanine + Undecaprenyl phosphate => Undecaprenyl-diphospho-N-acetylmuramoyl-L-alanyl-gamma-D-glutamyl-L-lysyl-D-alanyl-D-alanine + UMP | cytosol | 2.7.8.13 | ERR2221302.contigs.RAST.CDS.5494 | -
UDP-N-acetylglucosamine-N-acetylmuramyl-(pentapeptide)pyrophosphoryl-undecaprenol N-acetylglucosamine transferase | Undecaprenyl-diphospho-N-acetylmuramoyl-L-alanyl-gamma-D-glutamyl-L-lysyl-D-alanyl-D-alanine + UDP-N-acetyl-alpha-D-glucosamine(2-) => H+ + Undecaprenyl-diphospho-N-acetylmuramoyl-(N-acetylglucosamine)-L-alanyl-gamma-D-glutamyl-L-lysyl-D-alanyl-D-alanine + UDP | cytosol | 2.4.1.227 | ERR2221302.contigs.RAST.CDS.6081 or ERR2221302.contigs.RAST.CDS.5293 or ERR2221302.contigs.RAST.CDS.5497 | -
glutamine synthetase (uaaGgla) | ATP + Ammonium + Undecaprenyl-diphospho-N-acetylmuramoyl-(N-acetylglucosamine)-L-alanyl-gamma-D-glutamyl-L-lysyl-D-alanyl-D-alanine => ADP + H+ + phosphate + Undecaprenyl-diphospho-N-acetylmuramoyl-(N-acetylglucosamine)-L-alanyl-D-isoglutaminyl-L-lysyl-D-alanyl-D-alanine | cytosol | 6.3.1.2 | ERR2221302.contigs.RAST.CDS.2677 | -
phospho-N-acetylmuramoyl-pentapeptide-transferase (meso-2,6-diaminopimelate) | Undecaprenyl phosphate + UDP-N-acetylmuramoyl-L-alanyl-D-glutamyl-meso-2,6-diaminopimeloyl-D-alanyl-D-alanine => Undecaprenyl-diphospho-N-acetylmuramoyl-L-alanyl-D-glutamyl-meso-2,6-diaminopimeloyl-D-alanyl-D-alanine + UMP | cytosol | 2.7.8.13 | ERR2221302.contigs.RAST.CDS.5494 | -
UDP-N-acetylglucosamine-N-acetylmuramyl-(pentapeptide)pyrophosphoryl-undecaprenol N-acetylglucosamine transferase | UDP-N-acetyl-alpha-D-glucosamine(2-) + Undecaprenyl-diphospho-N-acetylmuramoyl-L-alanyl-D-glutamyl-meso-2,6-diaminopimeloyl-D-alanyl-D-alanine => H+ + Undecaprenyl-diphospho-N-acetylmuramoyl-(N-acetylglucosamine)-L-ala-D-glu-meso-2,6-diaminopimeloyl-D-ala-D-ala + UDP | cytosol | 2.4.1.227 | ERR2221302.contigs.RAST.CDS.5497 or ERR2221302.contigs.RAST.CDS.5293 or ERR2221302.contigs.RAST.CDS.6081 | -
glutamine synthetase (uaagmda) | ATP + Ammonium + Undecaprenyl-diphospho-N-acetylmuramoyl-(N-acetylglucosamine)-L-ala-D-glu-meso-2,6-diaminopimeloyl-D-ala-D-ala => ADP + H+ + phosphate + Undecaprenyl-diphospho-N-acetylmuramoyl-(N-acetylglucosamine)-L-alanyl-D-glutaminyl-meso-2,6-diaminopimeloyl-D-alanyl-D-alanine | cytosol | 6.3.1.2 | ERR2221302.contigs.RAST.CDS.2677 | -
Peptidoglycan subunit synthesis | Peptidoglycan polymer (n-1 subunits) + H+ + Undecaprenyl-diphospho-N-acetylmuramoyl-(N-acetylglucosamine)-L-ala-D-glu-meso-2,6-diaminopimeloyl-D-ala-D-ala => Peptidoglycan polymer (n subunits) + CO2 + Undecaprenyl diphosphate | cytosol | - | ERR2221302.contigs.RAST.CDS.5341 or ERR2221302.contigs.RAST.CDS.2969 or ERR2221302.contigs.RAST.CDS.3211 or ERR2221302.contigs.RAST.CDS.6205 or ERR2221302.contigs.RAST.CDS.4947 or ERR2221302.contigs.RAST.CDS.4647 | -
undecaprenyl-diphosphatase | H2O + Undecaprenyl diphosphate => H+ + phosphate + Undecaprenyl phosphate | cytosol | 3.6.1.27 | ERR2221302.contigs.RAST.CDS.6602 or ERR2221302.contigs.RAST.CDS.3319 or ERR2221302.contigs.RAST.CDS.1630 or ERR2221302.contigs.RAST.CDS.5017 | -
Teichoic acid glucose substituted export | Peptidoglycan polymer (n-1 subunits) + Prenol-45n teichoic acid-glucose substituted <=> glycerol teichoic acid (n=45), linked, glucose substituted + Undecaprenyl phosphate | cytosol | - | - | -
Teichoic acid unsubstituted export | Peptidoglycan polymer (n-1 subunits) + Prenol-45n teichoic acid <=> glycerol teichoic acid (n=45), linked, unsubstituted + Undecaprenyl phosphate | cytosol | - | - | -
Polyglycerol-phosphate alpha-glucosyltransferase | Prenol-45n teichoic acid + 45 UDPglucose <=> 45 H+ + Prenol-45n teichoic acid-glucose substituted + 45 UDP | cytosol | - | ERR2221302.contigs.RAST.CDS.3016 | -
glucosamine-1-phosphate N-acetyltransferase | Acetyl-CoA + D-Glucosamine 1-phosphate => N-Acetyl-D-glucosamine 1-phosphate + CoA + H+ | cytosol | 2.3.1.157 | ERR2221302.contigs.RAST.CDS.1768 and ERR2221302.contigs.RAST.CDS.1768 | -
glutamine synthetase (uaaAgld) | ATP + Ammonium + Undecaprenyl-diphospho-N-acetylmuramoyl-(N-acetylglucosamine)-L-alanyl-D-glutamyl-L-lysyl-D-alanyl-D-alanine => ADP + H+ + phosphate + Undecaprenyl-diphospho-N-acetylmuramoyl-(N-acetylglucosamine)-L-alanyl-D-glutaminyl-L-lysyl-D-alanyl-D-alanine | cytosol | 6.3.1.2 | ERR2221302.contigs.RAST.CDS.2677 | -
Hexadecanoyl(palmitoyl)-glycerol-3-phosphate O-acyltransferase | Glycerol 3-phosphate + fa6coa,Iso-C16:0 CoA Isohexadecanoyl-CoA <=> 1-hexadecanoyl-sn-glycerol 3-phosphate + CoA | cytosol | - | ERR2221302.contigs.RAST.CDS.5553 and ERR2221302.contigs.RAST.CDS.1884 | -
isoheptadecanoyl-UDP-glucosyltransferase (monoglucosyl) | 1,2-Diisoheptadecanoyl-sn-glycerol + UDPglucose <=> H+ + Monoglucosyl-1,2 diisoheptadecanoylglycerol + UDP | cytosol | - | ERR2221302.contigs.RAST.CDS.2221 | -
isoheptadecanoyl-UDP-glucosyltransferase (diglucosyl) | Monoglucosyl-1,2 diisoheptadecanoylglycerol + UDPglucose <=> Diglucosyl-1,2 diisoheptadecanoylglycerol + H+ + UDP | cytosol | - | ERR2221302.contigs.RAST.CDS.2221 | -
isopentadecanoyl-UDP-glucosyltransferase (monoglucosyl) | 1,2-Diisopentadecanoyl-sn-glycerol + UDPglucose <=> H+ + Monoglucosyl-1,2 diisopentadecanoylglycerol + UDP | cytosol | - | ERR2221302.contigs.RAST.CDS.2221 | -
isopentadecanoyl-UDP-glucosyltransferase (diglucosyl) | Monoglucosyl-1,2 diisopentadecanoylglycerol + UDPglucose <=> Diglucosyl-1,2 diisopentadecanoylglycerol + H+ + UDP | cytosol | - | ERR2221302.contigs.RAST.CDS.2221 | -
isotetradecanoyl-UDP-glucosyltransferase (monoglucosyl) | 1,2-Diisotetradecanoyl-sn-glycerol + UDPglucose <=> H+ + Monoglucosyl-1,2 diisotetradecanoylglycerol + UDP | cytosol | - | ERR2221302.contigs.RAST.CDS.2221 | -
isotetradecanoyl-UDP-glucosyltransferase (diglucosyl) | Monoglucosyl-1,2 diisotetradecanoylglycerol + UDPglucose <=> Diglucosyl-1,2 diisotetradecanoylglycerol + H+ + UDP | cytosol | - | ERR2221302.contigs.RAST.CDS.2221 | -
isohexadecanoyl-UDP-glucosyltransferase (monoglucosyl) | 1,2-Diisohexadecanoyl-sn-glycerol + UDPglucose <=> H+ + Monoglucosyl-1,2 diisohexadecanoylglycerol + UDP | cytosol | - | ERR2221302.contigs.RAST.CDS.2221 | -
isohexadecanoyl-UDP-glucosyltransferase (diglucosyl) | Monoglucosyl-1,2 diisohexadecanoylglycerol + UDPglucose <=> Diglucosyl-1,2 diisohexadecanoylglycerol + H+ + UDP | cytosol | - | ERR2221302.contigs.RAST.CDS.2221 | -
Myristoyl-UDP-glucosyltransferase monoglucosyl | 1,2-Diacyl-sn-glycerol (ditetradecanoyl, n-C14:0) + UDPglucose <=> H+ + Monoglucosyl-1,2 dimyristoylglycerol + UDP | cytosol | - | ERR2221302.contigs.RAST.CDS.2221 | -
Myristoyl-UDP-glucosyltransferase diglucosyl | Monoglucosyl-1,2 dimyristoylglycerol + UDPglucose <=> Diglucosyl-1,2 dimyristoylglycerol + H+ + UDP | cytosol | - | ERR2221302.contigs.RAST.CDS.2221 | -
phosphoglucosamine mutase | D-Glucosamine 1-phosphate <=> D-Glucosamine 6-phosphate | cytosol | 5.4.2.10 | ERR2221302.contigs.RAST.CDS.367 | -
Palmitoyl-UDP-glucosyltransferase monoglucosyl | 1,2-Diacyl-sn-glycerol (dihexadecanoyl, n-C16:0) + UDPglucose <=> H+ + Monoglucosyl-1,2 dipalmitoylglycerol + UDP | cytosol | - | ERR2221302.contigs.RAST.CDS.2221 | -
Palmitoyl-UDP-glucosyltransferase diglucosyl | Monoglucosyl-1,2 dipalmitoylglycerol + UDPglucose <=> Diglucosyl-1,2 dipalmitoylglycerol + H+ + UDP | cytosol | - | ERR2221302.contigs.RAST.CDS.2221 | -
Stearoyl-glycerol-3-phosphate O-acyltransferase | Glycerol 3-phosphate + Stearoyl-CoA (n-C18:0CoA) => 1-octadecanoyl-sn-glycerol 3-phosphate + CoA | cytosol | - | ERR2221302.contigs.RAST.CDS.5553 and ERR2221302.contigs.RAST.CDS.1884 | -
Stearoyl-UDP-glucosyltransferase monoglucosyl | 1,2-Diacyl-sn-glycerol (dioctadecanoyl, n-C18:0) + UDPglucose => H+ + Monoglucosyl-1,2 distearoylglycerol + UDP | cytosol | - | ERR2221302.contigs.RAST.CDS.2221 | -
Stearoyl-UDP-glucosyltransferase diglucosyl | Monoglucosyl-1,2 distearoylglycerol + UDPglucose => Diglucosyl-1,2 distearoylglycerol + H+ + UDP | cytosol | - | ERR2221302.contigs.RAST.CDS.2221 | -
Tetradecanoyl-CoA(myristoyl)-glycerol-3-phosphate O-acyltransferase | Glycerol 3-phosphate + Tetradecanoyl-CoA (n-C14:0CoA) <=> 1-tetradecanoyl-sn-glycerol 3-phosphate + CoA | cytosol | - | ERR2221302.contigs.RAST.CDS.5553 and ERR2221302.contigs.RAST.CDS.1884 | -
DTDP-4-Dehydrorhamnose 3, 5-Epimerase | dTDP-4-dehydro-6-deoxy-alpha-D-glucose(2-) => dTDP-4-dehydro-6-deoxy-L-mannose(2-) | cytosol | 5.1.3.13 | ERR2221302.contigs.RAST.CDS.4737 | -
Myristoyl-lipoteichoic acid synthesis n=24 linked glucose substituted | Myristoyllipoteichoic acid (n=24), linked, unsubstituted + 24 UDPglucose <=> 24 H+ + Myristoyllipoteichoic acid (n=24), linked, glucose substituted + 24 UDP | cytosol | - | ERR2221302.contigs.RAST.CDS.3016 | -
Palmitoyl-lipoteichoic acid synthesis n=24 linked glucose substituted | Palmitoyllipoteichoic acid (n=24), linked, unsubstituted + 24 UDPglucose <=> 24 H+ + Palmitoyllipoteichoic acid (n=24), linked, glucose substituted + 24 UDP | cytosol | - | ERR2221302.contigs.RAST.CDS.3016 | -
Stearoyl-lipoteichoic acsd synthesis n=24 linked glucose substituted | Stearoyllipoteichoic acid (n=24), linked, unsubstituted + 24 UDPglucose <=> 24 H+ + Stearoyllipoteichoic acid (n=24), linked, glucose substituted + 24 UDP | cytosol | - | ERR2221302.contigs.RAST.CDS.3016 | -
Anteisopentadecanoyl-lipoteichoic acid synthesis n=24 linked glucose substituted | Anteisopentadecanoyllipoteichoic acid (n=24), linked, unsubstituted + 24 UDPglucose <=> Anteisopentadecanoyllipoteichoic acid (n=24), linked, glucose substituted + 24 H+ + 24 UDP | cytosol | - | ERR2221302.contigs.RAST.CDS.3016 | -
Anteisoheptadecanoyl-lipoteichoic acid synthesis n=24 linked glucose substituted | Anteisoheptadecanoyllipoteichoic acid (n=24), linked, unsubstituted + 24 UDPglucose <=> Anteisoheptadecanoyllipoteichoic acid (n=24), linked, glucose substituted + 24 H+ + 24 UDP | cytosol | - | ERR2221302.contigs.RAST.CDS.3016 | -
Isotetradecanoyl-lipoteichoic acid synthesis n=24 linked glucose substituted | Isotetradecanoyllipoteichoic acid (n=24), linked, unsubstituted + 24 UDPglucose <=> 24 H+ + Isotetradecanoyllipoteichoic acid (n=24), linked, glucose substituted + 24 UDP | cytosol | - | ERR2221302.contigs.RAST.CDS.3016 | -
Isopentadecanoyl-lipoteichoic acid synthesis n=24 linked glucose substituted | Isopentadecanoyllipoteichoic acid (n=24), linked, unsubstituted + 24 UDPglucose <=> 24 H+ + Isopentadecanoyllipoteichoic acid (n=24), linked, glucose substituted + 24 UDP | cytosol | - | ERR2221302.contigs.RAST.CDS.3016 | -
Isohexadecanoyl-lipoteichoic acid synthesis n=24 linked glucose substituted | Isohexadecanoyllipoteichoic acid (n=24), linked, unsubstituted + 24 UDPglucose <=> 24 H+ + Isohexadecanoyllipoteichoic acid (n=24), linked, glucose substituted + 24 UDP | cytosol | - | ERR2221302.contigs.RAST.CDS.3016 | -
Isoheptadecanoyl-lipoteichoic acid synthesis n=24 linked glucose substituted | Isoheptadecanoyllipoteichoic acid (n=24), linked, unsubstituted + 24 UDPglucose <=> 24 H+ + Isoheptadecanoyllipoteichoic acid (n=24), linked, glucose substituted + 24 UDP | cytosol | - | ERR2221302.contigs.RAST.CDS.3016 | -
Myristoyl-lipoteichoic acid synthesis n=24 unlinked D-alanine substituted | 24 D-alanine + 24 ATP + Myristoyllipoteichoic acid (n=24), linked, unsubstituted => 24 AMP + 24 H2O + Myristoyllipoteichoic acid (n=24), linked, D-alanine substituted + 24 Diphosphate | cytosol | - | ERR2221302.contigs.RAST.CDS.5032 or ERR2221302.contigs.RAST.CDS.2851 | -
Palmitoyl-lipoteichoic acid synthesis n=24 unlinked D-alanine substituted | 24 D-alanine + 24 ATP + Palmitoyllipoteichoic acid (n=24), linked, unsubstituted => 24 AMP + 24 H2O + Palmitoyllipoteichoic acid (n=24), linked, D-alanine substituted + 24 Diphosphate | cytosol | - | ERR2221302.contigs.RAST.CDS.2851 or ERR2221302.contigs.RAST.CDS.5032 | -
Stearoyl-lipoteichoic acid synthesis n=24 unlinked D-alanine substituted | 24 D-alanine + 24 ATP + Stearoyllipoteichoic acid (n=24), linked, unsubstituted => 24 AMP + 24 H2O + 24 Diphosphate + Stearoyllipoteichoic acid (n=24), linked, D-alanine substituted | cytosol | - | ERR2221302.contigs.RAST.CDS.2851 or ERR2221302.contigs.RAST.CDS.5032 | -
Anteisopentadecanoyl-lipoteichoic acid synthesis n=24 unlinked D-alanine substituted | Anteisopentadecanoyllipoteichoic acid (n=24), linked, unsubstituted + 24 D-alanine + 24 ATP => Anteisopentadecanoyllipoteichoic acid (n=24), linked, D-alanine substituted + 24 AMP + 24 H2O + 24 Diphosphate | cytosol | - | ERR2221302.contigs.RAST.CDS.5032 or ERR2221302.contigs.RAST.CDS.2851 | -
Anteisoheptadecanoyl-lipoteichoic acid synthesis n=24 unlinked D-alanine substituted | Anteisoheptadecanoyllipoteichoic acid (n=24), linked, unsubstituted + 24 D-alanine + 24 ATP => Anteisoheptadecanoyllipoteichoic acid (n=24), linked, D-alanine substituted + 24 AMP + 24 H2O + 24 Diphosphate | cytosol | - | ERR2221302.contigs.RAST.CDS.2851 or ERR2221302.contigs.RAST.CDS.5032 | -
Isotetradecanoyl-lipoteichoic acid synthesis n=24 unlinked D-alanine substituted | 24 D-alanine + 24 ATP + Isotetradecanoyllipoteichoic acid (n=24), linked, unsubstituted => 24 AMP + 24 H2O + Isotetradecanoyllipoteichoic acid (n=24), linked, D-alanine substituted + 24 Diphosphate | cytosol | - | ERR2221302.contigs.RAST.CDS.2851 or ERR2221302.contigs.RAST.CDS.5032 | -
Isopentadecanoyl-lipoteichoic acid synthesis n=24 unlinked D-alanine substituted | 24 D-alanine + 24 ATP + Isopentadecanoyllipoteichoic acid (n=24), linked, unsubstituted => 24 AMP + 24 H2O + Isopentadecanoyllipoteichoic acid (n=24), linked, D-alanine substituted + 24 Diphosphate | cytosol | - | ERR2221302.contigs.RAST.CDS.2851 or ERR2221302.contigs.RAST.CDS.5032 | -
Isohexadecanoyl-lipoteichoic acid synthesis n=24 unlinked D-alanine substituted | 24 D-alanine + 24 ATP + Isohexadecanoyllipoteichoic acid (n=24), linked, unsubstituted => 24 AMP + 24 H2O + Isohexadecanoyllipoteichoic acid (n=24), linked, D-alanine substituted + 24 Diphosphate | cytosol | - | ERR2221302.contigs.RAST.CDS.5032 or ERR2221302.contigs.RAST.CDS.2851 | -
Isoheptadecanoyl-lipoteichoic acid synthesis n=24 unlinked D-alanine substituted | 24 D-alanine + 24 ATP + Isoheptadecanoyllipoteichoic acid (n=24), linked, unsubstituted => 24 AMP + 24 H2O + Isoheptadecanoyllipoteichoic acid (n=24), linked, D-alanine substituted + 24 Diphosphate | cytosol | - | ERR2221302.contigs.RAST.CDS.5032 or ERR2221302.contigs.RAST.CDS.2851 | -
myristoyl-lipoteichoic acid synthesis (n=24), linked, N-acetylglucosamine substituted | Myristoyllipoteichoic acid (n=24), linked, unsubstituted + 24 UDP-N-acetyl-alpha-D-glucosamine(2-) <=> 24 H+ + Myristoyllipoteichoic acid (n=24), linked, N-acetyl-D-glucosamine + 24 UDP | cytosol | 2.7.8.- | ERR2221302.contigs.RAST.CDS.4084 | -
palmitoyl-lipoteichoic acid synthesis (n=24), linked, N-acetylglucosamine substituted | Palmitoyllipoteichoic acid (n=24), linked, unsubstituted + 24 UDP-N-acetyl-alpha-D-glucosamine(2-) <=> 24 H+ + Palmitoyllipoteichoic acid (n=24), linked, N-acetyl-D-glucosamine + 24 UDP | cytosol | 2.7.8.- | ERR2221302.contigs.RAST.CDS.4084 | -
stearoyl-lipoteichoic acid synthesis (n=24), linked, N-acetylglucosamine substituted | Stearoyllipoteichoic acid (n=24), linked, unsubstituted + 24 UDP-N-acetyl-alpha-D-glucosamine(2-) <=> 24 H+ + Stearoyllipoteichoic acid (n=24), linked, N-acetyl-D-glucosamine + 24 UDP | cytosol | 2.7.8.- | ERR2221302.contigs.RAST.CDS.4084 | -
anteisopentadecanoyl-lipoteichoic acid synthesis (n=24), linked, N-acetylglucosamine substituted | Anteisopentadecanoyllipoteichoic acid (n=24), linked, unsubstituted + 24 UDP-N-acetyl-alpha-D-glucosamine(2-) <=> Anteisopentadecanoyllipoteichoic acid (n=24), linked, N-acetyl-D-glucosamine + 24 H+ + 24 UDP | cytosol | 2.7.8.- | ERR2221302.contigs.RAST.CDS.4084 | -
anteisoheptadecanoyl-lipoteichoic acid synthesis (n=24), linked, N-acetylglucosamine substituted | Anteisoheptadecanoyllipoteichoic acid (n=24), linked, unsubstituted + 24 UDP-N-acetyl-alpha-D-glucosamine(2-) <=> Anteisoheptadecanoyllipoteichoic acid (n=24), linked, N-acetyl-D-glucosamine + 24 H+ + 24 UDP | cytosol | 2.7.8.- | ERR2221302.contigs.RAST.CDS.4084 | -
isotetradecanoyl-lipoteichoic acid synthesis (n=24), linked, N-acetylglucosamine substituted | Isotetradecanoyllipoteichoic acid (n=24), linked, unsubstituted + 24 UDP-N-acetyl-alpha-D-glucosamine(2-) <=> 24 H+ + Isotetradecanoyllipoteichoic acid (n=24), linked, N-acetyl-D-glucosamine + 24 UDP | cytosol | 2.7.8.- | ERR2221302.contigs.RAST.CDS.4084 | -
isopentadecanoyl-lipoteichoic acid synthesis (n=24), linked, N-acetylglucosamine substituted | Isopentadecanoyllipoteichoic acid (n=24), linked, unsubstituted + 24 UDP-N-acetyl-alpha-D-glucosamine(2-) <=> 24 H+ + Isopentadecanoyllipoteichoic acid (n=24), linked, N-acetyl-D-glucosamine + 24 UDP | cytosol | 2.7.8.- | ERR2221302.contigs.RAST.CDS.4084 | -
isohexadecanoyl-lipoteichoic acid synthesis (n=24), linked, N-acetylglucosamine substituted | Isohexadecanoyllipoteichoic acid (n=24), linked, unsubstituted + 24 UDP-N-acetyl-alpha-D-glucosamine(2-) <=> 24 H+ + Isohexadecanoyllipoteichoic acid (n=24), linked, N-acetyl-D-glucosamine + 24 UDP | cytosol | 2.7.8.- | ERR2221302.contigs.RAST.CDS.4084 | -
isoheptadecanoyl-lipoteichoic acid synthesis (n=24), linked, N-acetylglucosamine substituted | Isoheptadecanoyllipoteichoic acid (n=24), linked, unsubstituted + 24 UDP-N-acetyl-alpha-D-glucosamine(2-) <=> 24 H+ + Isoheptadecanoyllipoteichoic acid (n=24), linked, N-acetyl-D-glucosamine + 24 UDP | cytosol | 2.7.8.- | ERR2221302.contigs.RAST.CDS.4084 | -
UDP-N-acetylenolpyruvoylglucosamine reductase | H+ + NADPH + UDP-N-acetyl-3-O-(1-carboxyvinyl)-D-glucosamine => NADP+ + UDP-N-acetylmuramate | cytosol | 1.1.1.158 | ERR2221302.contigs.RAST.CDS.3121 or ERR2221302.contigs.RAST.CDS.5498 or ERR2221302.contigs.RAST.CDS.1568 | -
UDP-N-acetylmuramoyl-L-alanine synthetase | L-alanine + ATP + UDP-N-acetylmuramate => ADP + H+ + phosphate + UDP-N-acetylmuramoyl-L-alanine | cytosol | 6.3.2.8 | ERR2221302.contigs.RAST.CDS.4272 | -
UDP-N-acetylmuramoyl-L-alanyl-D-glutamate synthetase | ATP + D-Glutamate + UDP-N-acetylmuramoyl-L-alanine => ADP + H+ + phosphate + UDP-N-acetylmuramoyl-L-alanyl-D-glutamate | cytosol | 6.3.2.9 | ERR2221302.contigs.RAST.CDS.5495 | -
UDP-N-acetylmuramoyl-L-alanyl-D-glutamyl-meso-2,6-diaminopimelate synthetase | meso-2,6-Diaminoheptanedioate + ATP + UDP-N-acetylmuramoyl-L-alanyl-D-glutamate => ADP + H+ + phosphate + UDP-N-acetylmuramoyl-L-alanyl-D-gamma-glutamyl-meso-2,6-diaminopimelate | cytosol | 6.3.2.13 | ERR2221302.contigs.RAST.CDS.5493 | -
UDP-N-acetylmuramoyl-L-alanyl-D-glutamyl-meso-2,6-diaminopimeloyl-D-alanyl-D-alanine synthetase | D-Alanyl-D-alanine + ATP + UDP-N-acetylmuramoyl-L-alanyl-D-gamma-glutamyl-meso-2,6-diaminopimelate => ADP + H+ + phosphate + UDP-N-acetylmuramoyl-L-alanyl-D-glutamyl-meso-2,6-diaminopimeloyl-D-alanyl-D-alanine | cytosol | 6.3.2.15 | - | -
Undecaprenyl diphosphate synthase | Farnesyl diphosphate + 8 Isopentenyl diphosphate => 8 Diphosphate + Undecaprenyl diphosphate | cytosol | 2.5.1.31 | ERR2221302.contigs.RAST.CDS.5218 | -
URFGTT | 2-Octaprenyl-6-methoxy-1,4-benzoquinone + S-Adenosyl-L-methionine => 2-Octaprenyl-3-methyl-6-methoxy-1,4-benzoquinone + S-Adenosyl-L-homocysteine + H+ | cytosol | 2.1.1.- | ERR2221302.contigs.RAST.CDS.2739 or ERR2221302.contigs.RAST.CDS.5897 | -